Histidine metabolism in Faecalibacterium prausnitzii 4 (metagenomic species pangenome msp_0389)
Subsystem of Gut microbiome atlas model msp_0389, a genome-scale metabolic model of Faecalibacterium prausnitzii 4 (metagenomic species pangenome msp_0389). It holds 12 reactions.
The model file names no subsystems; reactions are grouped by the subsystem or pathway that their identifiers have in BiGG, VMH, KEGG or MetaCyc, so a group may be only a fragment of its pathway.

1. 1-(5-Phospho-D-ribosyl)-ATP:pyrophosphate phosphoribosyl-transferase, EC 2.4.2.17
   ATP + PRPP -> PPi + Phosphoribosyl-ATP  (cytosol)

2. Phosphoribosyl-ATP pyrophosphohydrolase, EC 3.6.1.31
   H2O + Phosphoribosyl-ATP -> PPi + Phosphoribosyl-AMP  (cytosol)

3. 1-(5-phospho-D-ribosyl)-AMP 1,6-hydrolase, EC 3.5.4.19
   H2O + Phosphoribosyl-AMP <-> phosphoribosylformiminoaicar-phosphate  (cytosol)

4. N-(5'-Phospho-D-ribosylformimino)-5-amino-1-, EC 5.3.1.16
   phosphoribosylformiminoaicar-phosphate <-> phosphoribulosylformimino-AICAR-phosphate  (cytosol)

5. Imidazole-glycerol-3-phosphate synthase, EC 2.4.2.-, 4.1.3.-, 4.3.2.10
   L-Glutamine + phosphoribulosylformimino-AICAR-phosphate -> L-Glutamate + H+ + D-erythro-imidazol-glycerol-phosphate + AICAR  (cytosol)

6. N-Formimino-L-glutamate formiminohydrolase, EC 3.5.3.8
   L-Glutamate + Formamide -> H2O + N-Formimino-L-glutamate  (cytosol)

7. 5-Formiminotetrahydrofolate:L-glutamate N-formiminotransferase, EC 2.1.2.5
   L-Glutamate + 5-Formiminotetrahydrofolate <-> Tetrahydrofolate + N-Formimino-L-glutamate  (cytosol)

8. 5-Amino-2-oxopentanoate:2-oxoglutarate aminotransferase, EC 2.6.1.9
   2-Oxoglutarate + L-histidinol-phosphate <-> L-Glutamate + imidazole acetol-phosphate  (cytosol)

9. D-erythro-1-(Imidazol-4-yl)glycerol 3-phosphate hydro-lyase, EC 4.2.1.19
   D-erythro-imidazol-glycerol-phosphate -> H2O + imidazole acetol-phosphate  (cytosol)

10. 4-imidazolone-5-propanoate amidohydrolase, EC 3.5.2.7
   H2O + 4-Imidazolone-5-propanoate -> N-Formimino-L-glutamate  (cytosol)

11. L-Histidinol-phosphate phosphohydrolase, EC 3.1.3.15
   H2O + L-histidinol-phosphate -> Phosphate + H+ + L-Histidinol  (cytosol)

12. Imidazole acetaldehyde:NAD+ oxidoreductase, EC 1.2.1.3
   H2O + NAD + Imidazole acetaldehyde -> NADH + 2 H+ + 4-Imidazoleacetate  (cytosol)